Sulfur cycle - Aphelocoma coerulescens (scrub jay)
KEGG pathway acoe01320
Organism: Aphelocoma coerulescens (scrub jay) (Eukaryotes > Animals > Birds > Passeriformes)
Derived from the reference map by orthology, which does not show that the pathway is active here.
Only part of this genome's gene assignments is listed here.
Class: Pathway map

## Reactions
Sulfate => Adenylyl sulfate. ATP + Sulfate <=> Diphosphate + Adenylyl sulfate (R00529, EC 2.7.7.4). Catalysed by 3'-phosphoadenosine 5'-phosphosulfate synthase: PAPSS1 (138109611), PAPSS2 (138112167).
Adenylyl sulfate => 3'-Phosphoadenylyl sulfate. ATP + Adenylyl sulfate <=> ADP + 3'-Phosphoadenylyl sulfate (R00509, EC 2.7.1.25). Catalysed by 3'-phosphoadenosine 5'-phosphosulfate synthase: PAPSS1, PAPSS2.
